Propanoate metabolism in an organism or community that the file does not name
Subsystem of SRR9206203.asm1 (Gibbons-Lab/2021_microbiome_course_data), a genome-scale metabolic model of an organism or community that the file does not name. It holds 4 reactions and 4 genes.
The model file names no subsystems; reactions are grouped by the subsystem or pathway that their identifiers have in BiGG, VMH, KEGG or MetaCyc, so a group may be only a fragment of its pathway.

1. Acetyl-CoA synthase (propionate) (ACS2), EC 6.2.1.17
   ATP + CoA + Propionate (n-C3:0) → AMP + Propanoyl-CoA + Diphosphate  (cytosol)
   Genes: k141_26_96

2. PACPT_1
   CoA + Propionyladenylate ⇌ AMP + Propanoyl-CoA  (cytosol)
   Genes: k141_26_96

3. Propionyl-CoA carboxylase (PPCOAC), EC 6.4.1.3
   ATP + Bicarbonate + Propanoyl-CoA → ADP + H+ + (S)-Methylmalonyl-CoA + Phosphate  (cytosol)
   Genes: k141_201_60 or k141_393_25 or k141_532_27

4. APAT_1
   ATP + Propionate (n-C3:0) ⇌ Propionyladenylate + Diphosphate  (cytosol)
   Genes: k141_26_96